Riboflavin metabolism in an organism or community that the file does not name
Subsystem of Sphingomonas_sp_MAG_01_testmultiplegenomes (TheMEMOLab/SalmonMicrobialGenomeAtlas_SMGA), a genome-scale metabolic model of an organism or community that the file does not name. It holds 9 reactions and 6 genes.
The model file names no subsystems; reactions are grouped by the subsystem or pathway that their identifiers have in BiGG, VMH, KEGG or MetaCyc, so a group may be only a fragment of its pathway.

1. GTP 7 8 8 9 dihydrolase diphosphate forming (R_rxn00300), EC 3.5.4.25
   3 H2O + GTP → 3 H+ + Diphosphate + Formate + 2 5 Diamino 6 hydroxy 4 5 phosphoribosylamino pyrimidine  (cytosol)
   Genes: Sphingomonas_sp._MAG_01__testmultiplegenomes.RAST.CDS.1340 or Sphingomonas_sp._MAG_01__testmultiplegenomes.RAST.CDS.1524

2. 2 5 Diamino 6 hydroxy 4 5 phosphoribosylamino pyrimidine 2 aminohydrolase (R_rxn02475), EC 3.5.4.26
   H2O + H+ + 2 5 Diamino 6 hydroxy 4 5 phosphoribosylamino pyrimidine → Ammonium + 5-Amino-6-(5'-phosphoribosylamino)uracil  (cytosol)
   Genes: Sphingomonas_sp._MAG_01__testmultiplegenomes.RAST.CDS.1338

3. 5 amino 6 5 phosphoribitylaminouracil NADP plus 1 oxidoreductase (R_rxn02474), EC 1.1.1.193
   Nicotinamide adenine dinucleotide phosphate + 5-Amino-6-(5'-phosphoribitylamino)uracil ⇌ H+ + Nicotinamide adenine dinucleotide phosphate - reduced + 5-Amino-6-(5'-phosphoribosylamino)uracil  (cytosol)
   Genes: Sphingomonas_sp._MAG_01__testmultiplegenomes.RAST.CDS.1338

4. D ribulose 5 phosphate formate lyase L 3 4 dihydroxybutan 2 one 4 phosphate forming (R_rxn05040), EC 4.1.99.12
   D-Ribulose 5-phosphate → H+ + Formate + 3,4-dihydroxy-2-butanone 4-phosphate  (cytosol)
   Genes: Sphingomonas_sp._MAG_01__testmultiplegenomes.RAST.CDS.1340

5. 5 amino 6 D ribitylaminouracil butanedionetransferase (R_rxn03080), EC 2.5.1.78
   4-(1-D-Ribitylamino)-5-aminouracil + 3,4-dihydroxy-2-butanone 4-phosphate → 2 H2O + H+ + Phosphate + 6,7-Dimethyl-8-(1-D-ribityl)lumazine  (cytosol)
   Genes: Sphingomonas_sp._MAG_01__testmultiplegenomes.RAST.CDS.1341

6. 6 7 Dimethyl 8 1 D ribityllumazine 6 7 dimethyl 8 1 D ribityllumazine 2 3 butanediyltransferase (R_rxn00048), EC 2.5.1.9
   H+ + 2 6,7-Dimethyl-8-(1-D-ribityl)lumazine → Riboflavin + 4-(1-D-Ribitylamino)-5-aminouracil  (cytosol)
   Genes: Sphingomonas_sp._MAG_01__testmultiplegenomes.RAST.CDS.1339

7. ATP riboflavin 5 phosphotransferase (R_rxn00392), EC 2.7.1.26
   ATP + Riboflavin ⇌ H+ + ADP + FMN  (cytosol)
   Genes: Sphingomonas_sp._MAG_01__testmultiplegenomes.RAST.CDS.38

8. ATP FMN adenylyltransferase (R_rxn00122), EC 2.7.7.2
   ATP + FMN → Diphosphate + Flavin adenine dinucleotide oxidized  (cytosol)
   Genes: Sphingomonas_sp._MAG_01__testmultiplegenomes.RAST.CDS.38

9. 2 5 diamino 6 ribitylamino 43H pyrimidinone 5 phosphate deaminase (R_rxn10506), EC 3.5.4.-
   H2O + H+ + 2,5-diamino-6-ribitylamino-4(3H)-pyrimidinone 5'-phosphate → Ammonium + 5-Amino-6-(5'-phosphoribitylamino)uracil  (cytosol)
   Genes: Sphingomonas_sp._MAG_01__testmultiplegenomes.RAST.CDS.1338

Genes: Sphingomonas_sp._MAG_01__testmultiplegenomes.RAST.CDS.1339, Sphingomonas_sp._MAG_01__testmultiplegenomes.RAST.CDS.38, Sphingomonas_sp._MAG_01__testmultiplegenomes.RAST.CDS.1340, Sphingomonas_sp._MAG_01__testmultiplegenomes.RAST.CDS.1524, Sphingomonas_sp._MAG_01__testmultiplegenomes.RAST.CDS.1338, Sphingomonas_sp._MAG_01__testmultiplegenomes.RAST.CDS.1341